# Purine metabolism - Serratia plymuthica 4Rx13
KEGG pathway srl00230
Organism: Serratia plymuthica 4Rx13 (Prokaryotes > Bacteria > Enterobacteria > Serratia)
The steps and any description are KEGG's general ones. This genome's genes are matched to them by orthology.
Class: Metabolism > Nucleotide metabolism

[De novo purine biosynthesis, PRPP + glutamine => IMP (module M00048, complete in this genome)]
1) 5-Phospho-alpha-D-ribose 1-diphosphate + L-Glutamine => 5-Phosphoribosylamine. 5-Phosphoribosylamine + Diphosphate + L-Glutamate <=> L-Glutamine + 5-Phospho-alpha-D-ribose 1-diphosphate + H2O (R01072, EC 2.4.2.14). Catalysed by amidophosphoribosyltransferase: purF (SOD_c32440).
2) 5-Phosphoribosylamine => 5'-Phosphoribosylglycinamide. ATP + 5-Phosphoribosylamine + Glycine <=> ADP + Orthophosphate + 5'-Phosphoribosylglycinamide (R04144, EC 6.3.4.13). Catalysed by phosphoribosylamine---glycine ligase: purD (SOD_c02530).
3) 5'-Phosphoribosylglycinamide => 5'-Phosphoribosyl-N-formylglycinamide. 10-Formyltetrahydrofolate + 5'-Phosphoribosylglycinamide <=> Tetrahydrofolate + 5'-Phosphoribosyl-N-formylglycinamide (R04325, EC 2.1.2.2). Catalysed by phosphoribosylglycinamide formyltransferase 1: purN (SOD_c34540). Alternatively: Formate + ATP + 5'-Phosphoribosylglycinamide <=> ADP + Orthophosphate + 5'-Phosphoribosyl-N-formylglycinamide (R06974, EC 6.3.1.21). Catalysed by phosphoribosylglycinamide formyltransferase 2: purT (SOD_c26480).
4) 5'-Phosphoribosyl-N-formylglycinamide => 2-(Formamido)-N1-(5'-phosphoribosyl)acetamidine. ATP + 5'-Phosphoribosyl-N-formylglycinamide + L-Glutamine + H2O <=> ADP + Orthophosphate + 2-(Formamido)-N1-(5'-phosphoribosyl)acetamidine + L-Glutamate (R04463, EC 6.3.5.3). Catalysed by phosphoribosylformylglycinamidine synthase: purL (SOD_c35840).
5) 2-(Formamido)-N1-(5'-phosphoribosyl)acetamidine => Aminoimidazole ribotide. ATP + 2-(Formamido)-N1-(5'-phosphoribosyl)acetamidine <=> ADP + Orthophosphate + Aminoimidazole ribotide (R04208, EC 6.3.3.1). Catalysed by phosphoribosylformylglycinamidine cyclo-ligase: purM (SOD_c34530).
6) Aminoimidazole ribotide => 5-Carboxyamino-1-(5-phospho-D-ribosyl)imidazole. ATP + Aminoimidazole ribotide + HCO3- <=> ADP + Orthophosphate + 5-Carboxyamino-1-(5-phospho-D-ribosyl)imidazole (R07404, EC 6.3.4.18). Catalysed by 5-(carboxyamino)imidazole ribonucleotide synthase: purK (SOD_c09940).
7) 5-Carboxyamino-1-(5-phospho-D-ribosyl)imidazole <=> 1-(5-Phospho-D-ribosyl)-5-amino-4-imidazolecarboxylate (R07405, EC 5.4.99.18). Catalysed by 5-(carboxyamino)imidazole ribonucleotide mutase: purE (SOD_c09950).
8) 1-(5-Phospho-D-ribosyl)-5-amino-4-imidazolecarboxylate <=> 1-(5'-Phosphoribosyl)-5-amino-4-(N-succinocarboxamide)-imidazole. ATP + 1-(5-Phospho-D-ribosyl)-5-amino-4-imidazolecarboxylate + L-Aspartate <=> ADP + Orthophosphate + 1-(5'-Phosphoribosyl)-5-amino-4-(N-succinocarboxamide)-imidazole (R04591, EC 6.3.2.6). Catalysed by phosphoribosylaminoimidazole-succinocarboxamide synthase: purC (SOD_c34260).
9) 1-(5'-Phosphoribosyl)-5-amino-4-(N-succinocarboxamide)-imidazole <=> 1-(5'-Phosphoribosyl)-5-amino-4-imidazolecarboxamide. 1-(5'-Phosphoribosyl)-5-amino-4-(N-succinocarboxamide)-imidazole <=> Fumarate + 1-(5'-Phosphoribosyl)-5-amino-4-imidazolecarboxamide (R04559, EC 4.3.2.2). Catalysed by adenylosuccinate lyase: purB (SOD_c18520).
10) 1-(5'-Phosphoribosyl)-5-amino-4-imidazolecarboxamide => 1-(5'-Phosphoribosyl)-5-formamido-4-imidazolecarboxamide. 10-Formyltetrahydrofolate + 1-(5'-Phosphoribosyl)-5-amino-4-imidazolecarboxamide <=> Tetrahydrofolate + 1-(5'-Phosphoribosyl)-5-formamido-4-imidazolecarboxamide (R04560, EC 2.1.2.3). Catalysed by phosphoribosylaminoimidazolecarboxamide formyltransferase / IMP cyclohydrolase: purH (SOD_c02540).
11) 1-(5'-Phosphoribosyl)-5-formamido-4-imidazolecarboxamide <=> IMP. IMP + H2O <=> 1-(5'-Phosphoribosyl)-5-formamido-4-imidazolecarboxamide (R01127, EC 3.5.4.10). Catalysed by phosphoribosylaminoimidazolecarboxamide formyltransferase / IMP cyclohydrolase: purH.

[Adenine ribonucleotide degradation, AMP => Urate (module M00958, complete in this genome)]
1) AMP => IMP. Reaction R00181. No gene is listed for this step.
2) IMP => Inosine. IMP + H2O <=> Inosine + Orthophosphate (R01126, EC 3.1.3.5, 3.1.3.-). Catalysed by 5'-nucleotidase: nagD (SOD_c10950); 5'/3'-nucleotidase: surE (SOD_c06920); 5'-nucleotidase / UDP-sugar diphosphatase: ushA (SOD_c09790); GMP/IMP 5'-nucleotidase: yrfG (SOD_c44130).
3) From the substrate of step 1: AMP => Adenosine. AMP + H2O <=> Adenosine + Orthophosphate (R00183, EC 3.1.3.5). Catalysed by 5'-nucleotidase: nagD; 5'/3'-nucleotidase: surE; 5'-nucleotidase / UDP-sugar diphosphatase: ushA.
4) Adenosine => Inosine. Adenosine + H2O <=> Inosine + Ammonia (R01560, EC 3.5.4.4). Catalysed by adenosine deaminase: add (SOD_c20810); purine-nucleoside/S-methyl-5'-thioadenosine phosphorylase / adenosine deaminase: yfiH1 (SOD_c07360).
5) Inosine <=> Hypoxanthine. Inosine + Orthophosphate <=> Hypoxanthine + alpha-D-Ribose 1-phosphate (R01863, EC 2.4.2.1). Catalysed by purine-nucleoside phosphorylase: deoD (SOD_c05340); purine-nucleoside/S-methyl-5'-thioadenosine phosphorylase / adenosine deaminase: yfiH1; purine/pyrimidine-nucleoside phosphorylase: SOD_c08770.
6) Hypoxanthine => Xanthine. Hypoxanthine + NAD+ + H2O <=> Xanthine + NADH + H+ (R01768, EC 1.17.1.4). Catalysed by xanthine dehydrogenase small subunit: xdhB (SOD_c21280); xanthine dehydrogenase large subunit: xdhA1 (SOD_c21290).
7) Xanthine => Urate. Xanthine + NAD+ + H2O <=> Urate + NADH + H+ (R02103, EC 1.17.1.4). Catalysed by xanthine dehydrogenase small subunit: xdhB; xanthine dehydrogenase large subunit: xdhA1.

[Guanine ribonucleotide biosynthesis, IMP => GDP,GTP (module M00050, complete in this genome)]
1) IMP => Xanthosine 5'-phosphate. IMP + NAD+ + H2O <=> Xanthosine 5'-phosphate + NADH + H+ (R01130, EC 1.1.1.205). Catalysed by IMP dehydrogenase: guaB (SOD_c35300).
2) Xanthosine 5'-phosphate => GMP. ATP + Xanthosine 5'-phosphate + Ammonia <=> AMP + Diphosphate + GMP (R01230, EC 6.3.5.2). Catalysed by GMP synthase (glutamine-hydrolysing): yfeJ (SOD_c24290), guaA (SOD_c35290), SOD_c41210. Alternatively: ATP + Xanthosine 5'-phosphate + L-Glutamine + H2O <=> AMP + Diphosphate + GMP + L-Glutamate (R01231, EC 6.3.5.2). Catalysed by GMP synthase (glutamine-hydrolysing): yfeJ, guaA, SOD_c41210.
3) GMP <=> GDP. ATP + GMP <=> ADP + GDP (R00332, EC 2.7.4.8). Catalysed by guanylate kinase: gmk (SOD_c46670).
4) GDP <=> GTP. ATP + GDP <=> ADP + GTP (R00330, EC 2.7.4.6). Catalysed by nucleoside-diphosphate kinase: ndk (SOD_c35470).

[Adenine ribonucleotide biosynthesis, IMP => ADP,ATP (module M00049, complete in this genome)]
1) IMP => N6-(1,2-Dicarboxyethyl)-AMP. GTP + IMP + L-Aspartate <=> GDP + Orthophosphate + N6-(1,2-Dicarboxyethyl)-AMP (R01135, EC 6.3.4.4). Catalysed by adenylosuccinate synthase: purA (SOD_c03090).
2) N6-(1,2-Dicarboxyethyl)-AMP => AMP. N6-(1,2-Dicarboxyethyl)-AMP <=> Fumarate + AMP (R01083, EC 4.3.2.2). Catalysed by adenylosuccinate lyase: purB.
3) AMP <=> ADP. ATP + AMP <=> 2 ADP (R00127, EC 2.7.4.3). Catalysed by adenylate kinase: adk (SOD_c09740).
4) ADP <=> ATP. ATP + NDP <=> ADP + Nucleoside triphosphate (R00331, EC 2.7.4.6). Catalysed by nucleoside-diphosphate kinase: ndk.

[Deoxyribonucleotide biosynthesis, ADP/GDP/CDP/UDP => dATP/dGTP/dCTP/dUTP (module M00053, complete in this genome)]
1) ADP => dADP. dADP + Thioredoxin disulfide + H2O <=> Thioredoxin + ADP (R02017, EC 1.17.4.1). Catalysed by ribonucleoside-diphosphate reductase alpha chain: nrdA (SOD_c31880), nrdE2 (SOD_c36930); ribonucleoside-diphosphate reductase beta chain: nrdB (SOD_c31890), nrdF (SOD_c36940).
2) dADP <=> dATP. ATP + dADP <=> ADP + dATP (R01137, EC 2.7.4.6). Catalysed by nucleoside-diphosphate kinase: ndk.
3) New starting compound: GDP => dGDP. dGDP + Thioredoxin disulfide + H2O <=> GDP + Thioredoxin (R02019, EC 1.17.4.1). Catalysed by ribonucleoside-diphosphate reductase alpha chain: nrdA, nrdE2; ribonucleoside-diphosphate reductase beta chain: nrdB, nrdF.
4) dGDP <=> dGTP. ATP + dGDP <=> ADP + dGTP (R01857, EC 2.7.4.6). Catalysed by nucleoside-diphosphate kinase: ndk.
5) New starting compound: CDP => dCDP. dCDP + Thioredoxin disulfide + H2O <=> Thioredoxin + CDP (R02024, EC 1.17.4.1). Catalysed by ribonucleoside-diphosphate reductase alpha chain: nrdA, nrdE2; ribonucleoside-diphosphate reductase beta chain: nrdB, nrdF.
6) dCDP => dCTP. ATP + dCDP <=> ADP + dCTP (R02326, EC 2.7.4.6). Catalysed by nucleoside-diphosphate kinase: ndk.
7) New starting compound: UDP => dUDP. dUDP + Thioredoxin disulfide + H2O <=> Thioredoxin + UDP (R02018, EC 1.17.4.1). Catalysed by ribonucleoside-diphosphate reductase alpha chain: nrdA, nrdE2; ribonucleoside-diphosphate reductase beta chain: nrdB, nrdF.
8) dUDP => dUTP. ATP + dUDP <=> ADP + dUTP (R02331, EC 2.7.4.6). Catalysed by nucleoside-diphosphate kinase: ndk.

[Guanine ribonucleotide degradation, GMP => Urate (module M00959, complete in this genome)]
1) GMP => Guanosine. GMP + H2O <=> Guanosine + Orthophosphate (R01227, EC 3.1.3.5, 3.1.3.-). Catalysed by 5'-nucleotidase: nagD; 5'/3'-nucleotidase: surE; 5'-nucleotidase / UDP-sugar diphosphatase: ushA; GMP/IMP 5'-nucleotidase: yrfG.
2) Guanosine <=> Guanine. Guanosine + Orthophosphate <=> Guanine + alpha-D-Ribose 1-phosphate (R02147, EC 2.4.2.1). Catalysed by purine-nucleoside phosphorylase: deoD; purine-nucleoside/S-methyl-5'-thioadenosine phosphorylase / adenosine deaminase: yfiH1; purine/pyrimidine-nucleoside phosphorylase: SOD_c08770.
3) Guanine => Xanthine. Guanine + H2O <=> Xanthine + Ammonia (R01676, EC 3.5.4.3). Catalysed by guanine deaminase: guaD (SOD_c21270).
4) Xanthine => Urate. Reaction R02103 (xdhB, xdhA1), as in step 7 of module M00958.

[Purine degradation, xanthine => urea (module M00546, partly present)]
1) Xanthine => Urate. Reaction R02103 (xdhB, xdhA1), as in step 7 of module M00958.
2) Urate => 5-Hydroxyisourate. Urate + NADH + H+ + Oxygen <=> 5-Hydroxyisourate + NAD+ + H2O (R09514, EC 1.14.13.113). Catalysed by FAD-dependent urate hydroxylase: hpxO (SOD_c21490).
3) 5-Hydroxyisourate => 5-Hydroxy-2-oxo-4-ureido-2,5-dihydro-1H-imidazole-5-carboxylate. 5-Hydroxyisourate + H2O <=> 5-Hydroxy-2-oxo-4-ureido-2,5-dihydro-1H-imidazole-5-carboxylate (R06601, EC 3.5.2.17). Catalysed by 5-hydroxyisourate hydrolase: hiuH (SOD_c07930).
4) 5-Hydroxy-2-oxo-4-ureido-2,5-dihydro-1H-imidazole-5-carboxylate => (S)-Allantoin. 5-Hydroxy-2-oxo-4-ureido-2,5-dihydro-1H-imidazole-5-carboxylate <=> (S)-Allantoin + CO2 (R06604, EC 4.1.1.97). Catalysed by 2-oxo-4-hydroxy-4-carboxy-5-ureidoimidazoline decarboxylase: SOD_c07920.
5) (S)-Allantoin <=> Allantoate. (S)-Allantoin + H2O <=> Allantoate (R02425, EC 3.5.2.5). Catalysed by allantoinase: SOD_c07730.
6) Allantoate <=> Urea. Reaction R02422. No gene is listed for this step.

[Further reactions]
  D-Ribose 5-phosphate => 5-Phospho-alpha-D-ribose 1-diphosphate. ATP + D-Ribose 5-phosphate <=> AMP + 5-Phospho-alpha-D-ribose 1-diphosphate (R01049, EC 2.7.6.1). Catalysed by ribose-phosphate pyrophosphokinase: prs (SOD_c18180).
  1-(5'-Phosphoribosyl)-5-amino-4-imidazolecarboxamide <=> 5-Amino-4-imidazolecarboxyamide. 1-(5'-Phosphoribosyl)-5-amino-4-imidazolecarboxamide + Diphosphate <=> 5-Amino-4-imidazolecarboxyamide + 5-Phospho-alpha-D-ribose 1-diphosphate (R04378, EC 2.4.2.7). Catalysed by adenine phosphoribosyltransferase: apt (SOD_c09690).
  AMP => Adenine. AMP + H2O <=> Adenine + D-Ribose 5-phosphate (R00182, EC 3.2.2.4). Catalysed by AMP nucleosidase: amn (SOD_c29480); pyrimidine/purine-5'-nucleotide nucleosidase: ygdH (SOD_c37660).
  Hypoxanthine => IMP. IMP + Diphosphate <=> Hypoxanthine + 5-Phospho-alpha-D-ribose 1-diphosphate (R01132, EC 2.4.2.8). Catalysed by hypoxanthine phosphoribosyltransferase: hpt (SOD_c39510).
  Adenine <=> Deoxyadenosine. Deoxyadenosine + Orthophosphate <=> Adenine + 2-Deoxy-D-ribose 1-phosphate (R02557, EC 2.4.2.1). Catalysed by purine-nucleoside phosphorylase: deoD.
  dAMP <=> dADP. ATP + dAMP <=> ADP + dADP (R01547, EC 2.7.4.3). Catalysed by adenylate kinase: adk.
  dAMP <=> Deoxyadenosine. dAMP + H2O <=> Deoxyadenosine + Orthophosphate (R02088, EC 3.1.3.5, 3.1.3.89). Catalysed by 5'-nucleotidase: nagD; 5'/3'-nucleotidase: surE; 5'-deoxynucleotidase: SOD_c32270; 5'-nucleotidase / UDP-sugar diphosphatase: ushA.
  Deoxyadenosine => Deoxyinosine. Deoxyadenosine + H2O <=> Deoxyinosine + Ammonia (R02556, EC 3.5.4.4). Catalysed by adenosine deaminase: add.
  Deoxyinosine <=> Hypoxanthine. Deoxyinosine + Orthophosphate <=> Hypoxanthine + 2-Deoxy-D-ribose 1-phosphate (R02748, EC 2.4.2.1). Catalysed by purine-nucleoside phosphorylase: deoD.
  AMP <=> Adenine. AMP + Diphosphate <=> Adenine + 5-Phospho-alpha-D-ribose 1-diphosphate (R00190, EC 2.4.2.7). Catalysed by adenine phosphoribosyltransferase: apt.
  Inosine <=> IMP. ATP + Inosine <=> ADP + IMP (R01131, EC 2.7.1.73). Catalysed by inosine kinase: gsk (SOD_c09760).
  Inosine => Hypoxanthine. Inosine + H2O <=> Hypoxanthine + D-Ribose (R01770, EC 3.2.2.2). Catalysed by inosine/uridine nucleosidase: rihB1 (SOD_c42040).
  Adenosine <=> Adenine. Adenosine + Orthophosphate <=> Adenine + alpha-D-Ribose 1-phosphate (R01561, EC 2.4.2.1). Catalysed by purine-nucleoside phosphorylase: deoD; purine-nucleoside/S-methyl-5'-thioadenosine phosphorylase / adenosine deaminase: yfiH1; purine/pyrimidine-nucleoside phosphorylase: SOD_c08770.
  Xanthine => Xanthosine 5'-phosphate. Xanthosine 5'-phosphate + Diphosphate <=> Xanthine + 5-Phospho-alpha-D-ribose 1-diphosphate (R02142, EC 2.4.2.22, 2.4.2.8). Catalysed by hypoxanthine phosphoribosyltransferase: hpt; xanthine phosphoribosyltransferase: gpt (SOD_c08180).
  Xanthosine 5'-phosphate => Xanthosine. Xanthosine 5'-phosphate + H2O <=> Xanthosine + Orthophosphate (R02719, EC 3.1.3.5). Catalysed by 5'-nucleotidase: nagD; 5'/3'-nucleotidase: surE; 5'-nucleotidase / UDP-sugar diphosphatase: ushA.
  Xanthosine <=> Xanthine. Xanthosine + Orthophosphate <=> Xanthine + alpha-D-Ribose 1-phosphate (R02297, EC 2.4.2.1). Catalysed by purine-nucleoside phosphorylase: deoD; purine/pyrimidine-nucleoside phosphorylase: SOD_c08770.
  (S)-Allantoin <=> (R)(-)-Allantoin (R03925, EC 5.1.99.3). Catalysed by allantoin racemase: hyuE (SOD_c07720).
  Allantoate => (S)-Ureidoglycine. Allantoate + H2O <=> (S)-Ureidoglycine + Ammonia + CO2 (R02423, EC 3.5.3.9). Catalysed by allantoate deiminase: hyuC (SOD_c07910).
  P1,P4-Bis(5'-adenosyl)tetraphosphate => ADP. P1,P4-Bis(5'-adenosyl)tetraphosphate + H2O <=> 2 ADP (R00125, EC 3.6.1.41). Catalysed by bis(5'-nucleosyl)-tetraphosphatase (symmetrical): apaH (SOD_c05880).
  ATP => AMP. ATP + H2O <=> AMP + Diphosphate (R00087, EC 3.6.1.9). Catalysed by nucleoside triphosphate diphosphatase: mazG (SOD_c06670).
  ATP => 3',5'-Cyclic AMP. ATP <=> 3',5'-Cyclic AMP + Diphosphate (R00089, EC 4.6.1.1). Catalysed by adenylate cyclase, class 1: cya (SOD_c01380).
  3',5'-Cyclic AMP => AMP. 3',5'-Cyclic AMP + H2O <=> AMP (R00191, EC 3.1.4.17, 3.1.4.53). Catalysed by 3',5'-cyclic-nucleotide phosphodiesterase: cpdP (SOD_c11230); 3',5'-cyclic-AMP phosphodiesterase: cpdA (SOD_c40790).
  ATP => dATP. ATP + Formate <=> dATP + CO2 + H2O (R11634, EC 1.1.98.6). Catalysed by ribonucleoside-triphosphate reductase (formate): nrdD (SOD_c04060).
  GMP => IMP. IMP + Ammonia + NADP+ <=> GMP + NADPH + H+ (R01134, EC 1.7.1.7). Catalysed by GMP reductase: guaC (SOD_c06410).
  GMP <=> Guanosine. ATP + Guanosine <=> ADP + GMP (R01228, EC 2.7.1.73). Catalysed by inosine kinase: gsk.
  Guanine => GMP. GMP + Diphosphate <=> Guanine + 5-Phospho-alpha-D-ribose 1-diphosphate (R01229, EC 2.4.2.22, 2.4.2.8). Catalysed by hypoxanthine phosphoribosyltransferase: hpt; xanthine phosphoribosyltransferase: gpt.
  dGTP => dGMP. dGTP + H2O <=> dGMP + Diphosphate (R01855, EC 3.6.1.-). Catalysed by XTP/dITP diphosphohydrolase: SOD_c39840.
  dGMP <=> Deoxyguanosine. dGMP + H2O <=> Deoxyguanosine + Orthophosphate (R01968, EC 3.1.3.5, 3.1.3.89). Catalysed by 5'-nucleotidase: nagD; 5'/3'-nucleotidase: surE; 5'-deoxynucleotidase: SOD_c32270; 5'-nucleotidase / UDP-sugar diphosphatase: ushA.
  dGMP <=> dGDP. ATP + dGMP <=> ADP + dGDP (R02090, EC 2.7.4.8). Catalysed by guanylate kinase: gmk.
  N6-Succino-2-amino-2'-deoxyadenylate => dZMP. N6-Succino-2-amino-2'-deoxyadenylate <=> dZMP + Fumarate (R12851, EC 4.3.2.2). Catalysed by adenylosuccinate lyase: purB.
  dZMP => dZDP. dZMP + ATP <=> dZDP + ADP (R12852, EC 2.7.4.8). Catalysed by guanylate kinase: gmk.
  dZDP => dZTP. dZDP + ATP <=> dZTP + ADP (R12853, EC 2.7.4.6). Catalysed by nucleoside-diphosphate kinase: ndk.
  Deoxyguanosine <=> Guanine. Deoxyguanosine + Orthophosphate <=> Guanine + 2-Deoxy-D-ribose 1-phosphate (R01969, EC 2.4.2.1). Catalysed by purine-nucleoside phosphorylase: deoD.
  dGTP => Deoxyguanosine. dGTP + H2O <=> Deoxyguanosine + Triphosphate (R01856, EC 3.1.5.1). Catalysed by dGTPase: dgt1 (SOD_c06540).
  GTP => GMP. GTP + H2O <=> GMP + Diphosphate (R00426, EC 3.6.1.9). Catalysed by nucleoside triphosphate diphosphatase: mazG.
  GTP => Guanosine 3'-diphosphate 5'-triphosphate. ATP + GTP <=> AMP + Guanosine 3'-diphosphate 5'-triphosphate (R00429, EC 2.7.6.5). Catalysed by GTP pyrophosphokinase: relA (SOD_c06660); GTP diphosphokinase / guanosine-3',5'-bis(diphosphate) 3'-diphosphatase: spoT (SOD_c46690).
  Guanosine 3'-diphosphate 5'-triphosphate <=> Guanosine 3',5'-bis(diphosphate). Guanosine 3'-diphosphate 5'-triphosphate + H2O <=> Guanosine 3',5'-bis(diphosphate) + Orthophosphate (R03409, EC 3.6.1.11, 3.6.1.40). Catalysed by exopolyphosphatase / guanosine-5'-triphosphate,3'-diphosphate pyrophosphatase: gppA (SOD_c01130), ppx (SOD_c34650).
  Guanosine 3',5'-bis(diphosphate) <=> GDP. Guanosine 3',5'-bis(diphosphate) + H2O <=> GDP + Diphosphate (R00336, EC 3.1.7.2). Catalysed by GTP diphosphokinase / guanosine-3',5'-bis(diphosphate) 3'-diphosphatase: spoT.
  GTP => 3',5'-Cyclic GMP. GTP <=> 3',5'-Cyclic GMP + Diphosphate (R00434, EC 4.6.1.1). Catalysed by adenylate cyclase, class 1: cya.
  3',5'-Cyclic GMP => GMP. 3',5'-Cyclic GMP + H2O <=> GMP (R01234, EC 3.1.4.17). Catalysed by 3',5'-cyclic-nucleotide phosphodiesterase: cpdP.
  GTP => dGTP. GTP + Formate <=> dGTP + CO2 + H2O (R11633, EC 1.1.98.6). Catalysed by ribonucleoside-triphosphate reductase (formate): nrdD.
  ITP => IDP. ITP + H2O <=> IDP + Orthophosphate (R00719, EC 3.6.1.73). Catalysed by inosine/xanthosine triphosphatase: SOD_c05500.
  IDP <=> ITP. ATP + IDP <=> ADP + ITP (R00722, EC 2.7.4.6). Catalysed by nucleoside-diphosphate kinase: ndk.
  ITP => IMP. ITP + H2O <=> IMP + Diphosphate (R00720, EC 3.6.1.66). Catalysed by XTP/dITP diphosphohydrolase: SOD_c39840; nucleoside triphosphate diphosphatase: mazG.
  ADP-ribose => D-Ribose 5-phosphate. ADP-ribose + H2O <=> AMP + D-Ribose 5-phosphate (R01054, EC 3.6.1.13, 3.6.1.-). Catalysed by ADP-ribose diphosphatase: nudF (SOD_c40810); ADP compounds hydrolase: nudE (SOD_c44110).
  alpha-D-Ribose 1-phosphate <=> D-Ribose 5-phosphate (R01057, EC 5.4.2.2, 5.4.2.7). Catalysed by phosphoglucomutase: pgm (SOD_c11120); phosphopentomutase: deoB (SOD_c05330).
  XTP => Xanthosine 5'-phosphate. XTP + H2O <=> Xanthosine 5'-phosphate + Diphosphate (R02720, EC 3.6.1.66). Catalysed by XTP/dITP diphosphohydrolase: SOD_c39840.
  dIDP <=> dITP. ATP + dIDP <=> ADP + dITP (R03530, EC 2.7.4.6). Catalysed by nucleoside-diphosphate kinase: ndk.
  dITP => 2'-Deoxyinosine 5'-phosphate. dITP + H2O <=> 2'-Deoxyinosine 5'-phosphate + Diphosphate (R03531, EC 3.6.1.66). Catalysed by XTP/dITP diphosphohydrolase: SOD_c39840.
  2',3'-Cyclic AMP => 3'-AMP. 2',3'-Cyclic AMP + H2O <=> 3'-AMP (R03537, EC 3.1.4.16). Catalysed by 2',3'-cyclic-nucleotide 2'-phosphodiesterase / 3'-nucleotidase: cpdB (SOD_c03270), yfkN (SOD_c11410).
  3'-AMP => Adenosine. 3'-AMP + H2O <=> Adenosine + Orthophosphate (R01562, EC 3.1.3.6). Catalysed by 2',3'-cyclic-nucleotide 2'-phosphodiesterase / 3'-nucleotidase: cpdB, yfkN; 5'/3'-nucleotidase: surE.
  2',3'-Cyclic GMP => Guanosine 3'-phosphate. 2',3'-Cyclic GMP + H2O <=> Guanosine 3'-phosphate (R05135, EC 3.1.4.16). Catalysed by 2',3'-cyclic-nucleotide 2'-phosphodiesterase / 3'-nucleotidase: cpdB, yfkN.
  Guanosine 3'-phosphate => Guanosine. Guanosine 3'-phosphate + H2O <=> Guanosine + Orthophosphate (R02148, EC 3.1.3.6). Catalysed by 2',3'-cyclic-nucleotide 2'-phosphodiesterase / 3'-nucleotidase: cpdB, yfkN; 5'/3'-nucleotidase: surE.
  Sulfate => Adenylyl sulfate. ATP + Sulfate <=> Diphosphate + Adenylyl sulfate (R00529, EC 2.7.7.4). Catalysed by sulfate adenylyltransferase subunit 1: cysN (SOD_c06850); sulfate adenylyltransferase subunit 2: cysD (SOD_c06840).
  Adenylyl sulfate => 3'-Phosphoadenylyl sulfate. ATP + Adenylyl sulfate <=> ADP + 3'-Phosphoadenylyl sulfate (R00509, EC 2.7.1.25). Catalysed by adenylylsulfate kinase: cysC (SOD_c06860).

[Modules complete in this genome]
  De novo purine biosynthesis, PRPP + glutamine => IMP (M00048)
  Adenine ribonucleotide biosynthesis, IMP => ADP,ATP (M00049)
  Guanine ribonucleotide biosynthesis, IMP => GDP,GTP (M00050)
  Deoxyribonucleotide biosynthesis, ADP/GDP/CDP/UDP => dATP/dGTP/dCTP/dUTP (M00053)
  PRPP biosynthesis, ribose-5P => PRPP (M00005)
  Guanine ribonucleotide degradation, GMP => Urate (M00959)
  Adenine ribonucleotide degradation, AMP => Urate (M00958)
